Glycolysis/gluconeogenesis in Streptococcus mutans UA159
Subsystem of AGORA2 Streptococcus mutans UA159, a genome-scale metabolic model of Streptococcus mutans UA159, version 2.01. It holds 32 reactions and 56 genes.

1. 6-phospho-beta-glucosidase (6PHBG), EC 3.2.1.86
   H2O + Salicin 6-phosphate → 2-(Hydroxymethyl)phenol + D-Glucose 6-phosphate  (cytosol)
   Genes: NP_721491.1 or NP_721937.1 or SMU_985 or SMU_1102 or SMU_1601

2. alpha-D-Glucose 6-phosphate ketol-isomerase (G6PI), EC 5.3.1.9
   D-Glucose 6-phosphate ⇌ beta-D-glucose 6-phosphate  (cytosol)
   Genes: NP_720764.1 or SMU_307

3. beta-D-Glucose 6-phosphate ketol-isomerase (G6PI3), EC 5.3.1.9
   beta-D-glucose 6-phosphate ⇌ D-Fructose 6-phosphate  (cytosol)
   Genes: NP_720764.1 or SMU_307

4. Phosphofructokinase (PFK), EC 2.7.1.11
   ATP + D-Fructose 6-phosphate → ADP + D-Fructose 1,6-bisphosphate + H+  (cytosol)
   Genes: SMU_1191 or NP_721574.1

5. Fructose-Bisphosphate Aldolase (FBA), EC 4.1.2.13
   D-Fructose 1,6-bisphosphate ⇌ Dihydroxyacetone phosphate + Glyceraldehyde 3-phosphate  (cytosol)
   Genes: SMU_99

6. Triose-Phosphate Isomerase (TPI), EC 5.3.1.1
   Dihydroxyacetone phosphate ⇌ Glyceraldehyde 3-phosphate  (cytosol)
   Genes: NP_721138.1 or SMU_715

7. glyceraldehyde-3-phosphate dehydrogenase (NADP+) irreversible (D_GLY3PRi)
   Glyceraldehyde 3-phosphate + H2O + NADP+ → 3-Phospho-D-glycerate + 2 H+ + NADPH  (cytosol)
   Genes: SMU_676

8. Phosphoglycerate Kinase (PGK), EC 2.7.2.3
   3-Phospho-D-glycerate + ATP ⇌ 3-Phospho-D-glyceroyl phosphate + ADP  (cytosol)
   Genes: NP_720813.1 or SMU_361

9. Glyceraldehyde-3-Phosphate Dehydrogenase (GAPD), EC 1.2.1.12, 1.2.1.59
   Glyceraldehyde 3-phosphate + NAD+ + phosphate ⇌ 3-Phospho-D-glyceroyl phosphate + H+ + NADH  (cytosol)
   Genes: SMU_360

10. D-Glyceraldehyde-3-phosphate:NADP+ oxidoreductase(phosphorylating) (GAPD_NADP), EC 1.2.1.13, 1.2.1.59
   Glyceraldehyde 3-phosphate + NADP+ + phosphate ⇌ 3-Phospho-D-glyceroyl phosphate + H+ + NADPH  (cytosol)
   Genes: SMU_2127

11. Phosphoglycerate Mutase (PGM), EC 5.4.2.1, 5.4.2.11, 5.4.2.12
   D-Glycerate 2-phosphate ⇌ 3-Phospho-D-glycerate  (cytosol)
   Genes: NP_721494.1 or NP_721493.1 or SMU_596 or NP_721492.1 or NP_721126.1

12. Fructose-Bisphosphatase (FBP), EC 3.1.3.11
   D-Fructose 1,6-bisphosphate + H2O → D-Fructose 6-phosphate + phosphate  (cytosol)
   Genes: SMU_1486c

13. Glucose-6-Phosphate Isomerase (PGI), EC 5.3.1.9
   D-Glucose 6-phosphate ⇌ D-Fructose 6-phosphate  (cytosol)
   Genes: NP_720764.1 or SMU_307

14. Phosphoglucomutase (PGMT), EC 5.4.2.2, 5.4.2.5, 5.4.2.8
   D-Glucose 1-phosphate ⇌ D-Glucose 6-phosphate  (cytosol)
   Genes: SMU_1077 or NP_721469.1

15. Salicin 6 phosphate glucohydrolase (6PHBG2), EC 3.2.1.86
   H2O + Salicin 6-phosphate → 2-(Hydroxymethyl)phenol + beta-D-glucose 6-phosphate  (cytosol)
   Genes: (SMU_1601 or SMU_1102 or SMU_985 or NP_721937.1 or NP_721491.1) or (NP_721937.1 or SMU_985 or SMU_1102 or SMU_1601 or NP_721491.1)

16. Arbutin 6-phosphate glucohydrolase (AB6PGH), EC 3.2.1.86
   Arbutin 6-phosphate + H2O → D-Glucose 6-phosphate + Hydroquinone  (cytosol)
   Genes: NP_721491.1 or NP_721937.1 or SMU_1102 or SMU_985 or SMU_1601

17. Arbutin 6-phosphate glucohydrolase (AB6PGH2), EC 3.2.1.86
   Arbutin 6-phosphate + H2O → beta-D-glucose 6-phosphate + Hydroquinone  (cytosol)
   Genes: (NP_721491.1 or NP_721937.1 or SMU_1102 or SMU_985 or SMU_1601) or (NP_721491.1 or SMU_985 or SMU_1102 or SMU_1601 or NP_721937.1)

18. Acetyl Coenzyme A Synthetase (ACS), EC 6.2.1.1
   Acetate + ATP + CoA → Acetyl-CoA + AMP + Diphosphate  (cytosol)

19. pyruvate dehydrogenase (dihydrolipoamide) reversible (PDHbr), EC 2.3.1.12
   S-Acetyldihydrolipoamide + CoA ⇌ Acetyl-CoA + dihydrolipoamide  (cytosol)
   Genes: SMU_1421 or SMU_129

20. pyruvate dehydrogenase (dihydrolipoamide dehydrogenase) (PDHc), EC 1.8.1.4
   dihydrolipoamide + NAD+ → H+ + lipoamide + NADH  (cytosol)
   Genes: (NP_720603.1 or NP_721782.1) or SMU_1424 or SMU_130

21. alcohol dehydrogenase (ethanol) (ALCD2x), EC 1.1.1.1, 1.1.1.71
   Ethanol + NAD+ ⇌ Acetaldehyde + H+ + NADH  (cytosol)
   Genes: (SMU_148 or NP_720594.1 or NP_722179.1 or SMU_1867c) or (SMU_1867c or NP_722179.1 or SMU_148 or NP_720594.1)

22. 6-phospho-beta-glucosidase (BGLA1), EC 3.2.1.86
   6-Phospho-beta-D-glucosyl-(1,4)-D-glucose + H2O → D-Glucose 6-phosphate + D-glucose  (cytosol)
   Genes: (NP_721937.1 or SMU_1601 or SMU_985 or SMU_1102 or NP_721491.1) or (NP_721491.1 or NP_721937.1 or SMU_1601 or SMU_985 or SMU_1102)

23. aldose 1-epimerase (glucose), reversible (GALM1r), EC 5.1.3.3
   beta D-glucose ⇌ D-glucose  (cytosol)
   Genes: SMU_1774c

24. Hexokinase (D-Glucose:ATP) (HEX1), EC 2.7.1.1, 2.7.1.2
   ATP + D-glucose → ADP + D-Glucose 6-phosphate + H+  (cytosol)
   Genes: SMU_542

25. Enolase (ENO), EC 4.2.1.11
   D-Glycerate 2-phosphate ⇌ H2O + Phosphoenolpyruvate  (cytosol)
   Genes: SMU_1247 or NP_721624.1

26. Pyruvate Kinase (PYK), EC 2.7.1.40
   ADP + H+ + Phosphoenolpyruvate → ATP + Pyruvate  (cytosol)
   Genes: NP_721573.1 or SMU_1190

27. L-Lactate Dehydrogenase (LDH_L), EC 1.1.1.27
   L-lactate + NAD+ ⇌ H+ + NADH + Pyruvate  (cytosol)
   Genes: (NP_721502.1 or SMU_1115) or (NP_721502.1 or SMU_1115)

28. fructose-1-phosphate kinase (FRUK), EC 2.7.1.56
   ATP + D-Fructose 1-phosphate → ADP + D-Fructose 1,6-bisphosphate + H+  (cytosol)
   Genes: ((NP_721280.1 or SMU_871 or SMU_113 or NP_720588.1) and (SMU_1494 or NP_721842.1 or SMU_113)) or (NP_721294.1 or SMU_886)

29. glucose-1-phosphate adenylyltransferase (GLGC), EC 2.7.7.27
   ATP + D-Glucose 1-phosphate + H+ → ADP alpha-D-glucoside(2-) + Diphosphate  (cytosol)
   Genes: (NP_721882.1 or SMU_1538) and SMU_1537

30. ATPD-glucose 6-phosphotransferase (HEXb), EC 2.7.1.1
   ATP + beta D-glucose → ADP + beta-D-glucose 6-phosphate + H+  (cytosol)
   Genes: SMU_542

31. Phosphoenolpyruvate Carboxykinase (GTP) (PEPCK), EC 4.1.1.32
   GTP + Oxaloacetate → CO2 + GDP + Phosphoenolpyruvate  (cytosol)
   Genes: SMU_1075 or NP_721467.1

32. Phosphofructokinase (PFK_2), EC 2.7.1.11
   ATP + D-Tagatose 6-phosphate → ADP + H+ + D-Tagatose 1,6-biphosphate  (cytosol)
   Genes: ((NP_721280.1 or SMU_871 or NP_720588.1 or SMU_113) and (NP_721842.1 or SMU_1494 or SMU_113)) or (SMU_1191 or NP_721574.1) or (NP_721294.1 or SMU_886)

Genes: NP_721491.1, NP_721937.1, SMU_985, SMU_1102, SMU_1601, SMU_148, NP_720594.1, NP_722179.1, SMU_1867c, SMU_676, SMU_1247, NP_721624.1, SMU_99, SMU_1486c, NP_721280.1, SMU_871, SMU_113, NP_720588.1, SMU_1494, NP_721842.1, NP_721294.1, SMU_886, NP_720764.1, SMU_307, SMU_1774c, SMU_360, SMU_2127, NP_721882.1, SMU_1538, SMU_1537, SMU_542, NP_721502.1, SMU_1115, SMU_1421, SMU_129, NP_720603.1, NP_721782.1, SMU_1424, SMU_130, SMU_1075, NP_721467.1, SMU_1191, NP_721574.1, NP_720813.1, SMU_361, NP_721494.1, NP_721493.1, SMU_596, NP_721492.1, NP_721126.1, SMU_1077, NP_721469.1, NP_721573.1, SMU_1190, NP_721138.1, SMU_715